Mus musculus (SchroederLabWSU/ecMMU1868-TPS): Transport, mitochondrial (part 4 of 9)
Organism: Mus musculus
1583 reactions and 54 genes.

- L-Carnitine [mitochondrion] + 6Z,9Z-Octadecadienoylcarnitine [cytoplasm] + 13.5719 prot_Q8VDE6 [cytoplasm] => L-Carnitine [cytoplasm] + 6Z,9Z-Octadecadienoylcarnitine [mitochondrion]. HMR 2673, encoded by Slc22a26.
- L-Carnitine [cytoplasm] + 6Z,9Z-Octadecadienoylcarnitine [mitochondrion] + 13.5719 prot_Q8VDE6 [cytoplasm] => L-Carnitine [mitochondrion] + 6Z,9Z-Octadecadienoylcarnitine [cytoplasm]. HMR 2673 (reversible), encoded by Slc22a26.
- L-Carnitine [mitochondrion] + 6Z,9Z-Octadecadienoylcarnitine [cytoplasm] + 1.24268 prot_Q8BWE8 [cytoplasm] => L-Carnitine [cytoplasm] + 6Z,9Z-Octadecadienoylcarnitine [mitochondrion]. HMR 2673, encoded by Slc22a28.
- L-Carnitine [cytoplasm] + 6Z,9Z-Octadecadienoylcarnitine [mitochondrion] + 1.24268 prot_Q8BWE8 [cytoplasm] => L-Carnitine [mitochondrion] + 6Z,9Z-Octadecadienoylcarnitine [cytoplasm]. HMR 2673 (reversible), encoded by Slc22a28.
- L-Carnitine [mitochondrion] + 6Z,9Z-Octadecadienoylcarnitine [cytoplasm] + 3.94468 prot_Q76M72 [cytoplasm] => L-Carnitine [cytoplasm] + 6Z,9Z-Octadecadienoylcarnitine [mitochondrion]. HMR 2673, encoded by Slc22a27.
- L-Carnitine [cytoplasm] + 6Z,9Z-Octadecadienoylcarnitine [mitochondrion] + 3.94468 prot_Q76M72 [cytoplasm] => L-Carnitine [mitochondrion] + 6Z,9Z-Octadecadienoylcarnitine [cytoplasm]. HMR 2673 (reversible), encoded by Slc22a27.
- L-Carnitine [mitochondrion] + 6Z,9Z-Octadecadienoylcarnitine [cytoplasm] + 1.49338 prot_A0JNU1 [cytoplasm] => L-Carnitine [cytoplasm] + 6Z,9Z-Octadecadienoylcarnitine [mitochondrion]. HMR 2673, encoded by Slc22a29.
- L-Carnitine [cytoplasm] + 6Z,9Z-Octadecadienoylcarnitine [mitochondrion] + 1.49338 prot_A0JNU1 [cytoplasm] => L-Carnitine [mitochondrion] + 6Z,9Z-Octadecadienoylcarnitine [cytoplasm]. HMR 2673 (reversible), encoded by Slc22a29.
- L-Carnitine [mitochondrion] + 6Z,9Z-Octadecadienoylcarnitine [cytoplasm] + 25.5549 prot_A0A3B2WB35 [cytoplasm] => L-Carnitine [cytoplasm] + 6Z,9Z-Octadecadienoylcarnitine [mitochondrion]. HMR 2673, encoded by Slc22a1.
- L-Carnitine [cytoplasm] + 6Z,9Z-Octadecadienoylcarnitine [mitochondrion] + 25.5549 prot_A0A3B2WB35 [cytoplasm] => L-Carnitine [mitochondrion] + 6Z,9Z-Octadecadienoylcarnitine [cytoplasm]. HMR 2673 (reversible), encoded by Slc22a1.
- L-Carnitine [mitochondrion] + 6Z,9Z-Octadecadienoylcarnitine [cytoplasm] + 5.36892 prot_Q7TPW6 [cytoplasm] => L-Carnitine [cytoplasm] + 6Z,9Z-Octadecadienoylcarnitine [mitochondrion]. HMR 2673, encoded by Slc25a20.
- L-Carnitine [cytoplasm] + 6Z,9Z-Octadecadienoylcarnitine [mitochondrion] + 5.36892 prot_Q7TPW6 [cytoplasm] => L-Carnitine [mitochondrion] + 6Z,9Z-Octadecadienoylcarnitine [cytoplasm]. HMR 2673 (reversible), encoded by Slc25a20.
- L-Carnitine [mitochondrion] + 6Z,9Z-Octadecadienoylcarnitine [cytoplasm] + 0.415778 prot_Q8BL03 [cytoplasm] => L-Carnitine [cytoplasm] + 6Z,9Z-Octadecadienoylcarnitine [mitochondrion]. HMR 2673, encoded by Slc25a29.
- L-Carnitine [cytoplasm] + 6Z,9Z-Octadecadienoylcarnitine [mitochondrion] + 0.415778 prot_Q8BL03 [cytoplasm] => L-Carnitine [mitochondrion] + 6Z,9Z-Octadecadienoylcarnitine [cytoplasm]. HMR 2673 (reversible), encoded by Slc25a29.
- Nonadecanoylcarnitine [cytoplasm] + L-Carnitine [mitochondrion] + 7.77998 prot_Q8VCA0 [cytoplasm] => Nonadecanoylcarnitine [mitochondrion] + L-Carnitine [cytoplasm]. HMR 2676 (reversible), encoded by Slc22a19.
- Nonadecanoylcarnitine [mitochondrion] + L-Carnitine [cytoplasm] + 7.77998 prot_Q8VCA0 [cytoplasm] => Nonadecanoylcarnitine [cytoplasm] + L-Carnitine [mitochondrion]. HMR 2676, encoded by Slc22a19.
- Nonadecanoylcarnitine [cytoplasm] + L-Carnitine [mitochondrion] + 4.52644 prot_Q9Z306 [cytoplasm] => Nonadecanoylcarnitine [mitochondrion] + L-Carnitine [cytoplasm]. HMR 2676 (reversible), encoded by Slc22a4.
- Nonadecanoylcarnitine [mitochondrion] + L-Carnitine [cytoplasm] + 4.52644 prot_Q9Z306 [cytoplasm] => Nonadecanoylcarnitine [cytoplasm] + L-Carnitine [mitochondrion]. HMR 2676, encoded by Slc22a4.
- Nonadecanoylcarnitine [cytoplasm] + L-Carnitine [mitochondrion] + 2.67639 prot_Q810T7 [cytoplasm] => Nonadecanoylcarnitine [mitochondrion] + L-Carnitine [cytoplasm]. HMR 2676 (reversible), encoded by Slc22a30.
- Nonadecanoylcarnitine [mitochondrion] + L-Carnitine [cytoplasm] + 2.67639 prot_Q810T7 [cytoplasm] => Nonadecanoylcarnitine [cytoplasm] + L-Carnitine [mitochondrion]. HMR 2676, encoded by Slc22a30.
- Nonadecanoylcarnitine [cytoplasm] + L-Carnitine [mitochondrion] + 11.9466 prot_Q8VDE6 [cytoplasm] => Nonadecanoylcarnitine [mitochondrion] + L-Carnitine [cytoplasm]. HMR 2676 (reversible), encoded by Slc22a26.
- Nonadecanoylcarnitine [mitochondrion] + L-Carnitine [cytoplasm] + 11.9466 prot_Q8VDE6 [cytoplasm] => Nonadecanoylcarnitine [cytoplasm] + L-Carnitine [mitochondrion]. HMR 2676, encoded by Slc22a26.
- Nonadecanoylcarnitine [cytoplasm] + L-Carnitine [mitochondrion] + 1.24268 prot_Q8BWE8 [cytoplasm] => Nonadecanoylcarnitine [mitochondrion] + L-Carnitine [cytoplasm]. HMR 2676 (reversible), encoded by Slc22a28.
- Nonadecanoylcarnitine [mitochondrion] + L-Carnitine [cytoplasm] + 1.24268 prot_Q8BWE8 [cytoplasm] => Nonadecanoylcarnitine [cytoplasm] + L-Carnitine [mitochondrion]. HMR 2676, encoded by Slc22a28.
- Nonadecanoylcarnitine [cytoplasm] + L-Carnitine [mitochondrion] + 3.40257 prot_Q76M72 [cytoplasm] => Nonadecanoylcarnitine [mitochondrion] + L-Carnitine [cytoplasm]. HMR 2676 (reversible), encoded by Slc22a27.
- Nonadecanoylcarnitine [mitochondrion] + L-Carnitine [cytoplasm] + 3.40257 prot_Q76M72 [cytoplasm] => Nonadecanoylcarnitine [cytoplasm] + L-Carnitine [mitochondrion]. HMR 2676, encoded by Slc22a27.
- Nonadecanoylcarnitine [cytoplasm] + L-Carnitine [mitochondrion] + 1.49338 prot_A0JNU1 [cytoplasm] => Nonadecanoylcarnitine [mitochondrion] + L-Carnitine [cytoplasm]. HMR 2676 (reversible), encoded by Slc22a29.
- Nonadecanoylcarnitine [mitochondrion] + L-Carnitine [cytoplasm] + 1.49338 prot_A0JNU1 [cytoplasm] => Nonadecanoylcarnitine [cytoplasm] + L-Carnitine [mitochondrion]. HMR 2676, encoded by Slc22a29.
- Nonadecanoylcarnitine [cytoplasm] + L-Carnitine [mitochondrion] + 17.9012 prot_A0A3B2WB35 [cytoplasm] => Nonadecanoylcarnitine [mitochondrion] + L-Carnitine [cytoplasm]. HMR 2676 (reversible), encoded by Slc22a1.
- Nonadecanoylcarnitine [mitochondrion] + L-Carnitine [cytoplasm] + 17.9012 prot_A0A3B2WB35 [cytoplasm] => Nonadecanoylcarnitine [cytoplasm] + L-Carnitine [mitochondrion]. HMR 2676, encoded by Slc22a1.
- Nonadecanoylcarnitine [cytoplasm] + L-Carnitine [mitochondrion] + 4.70325 prot_Q7TPW6 [cytoplasm] => Nonadecanoylcarnitine [mitochondrion] + L-Carnitine [cytoplasm]. HMR 2676 (reversible), encoded by Slc25a20.
- Nonadecanoylcarnitine [mitochondrion] + L-Carnitine [cytoplasm] + 4.70325 prot_Q7TPW6 [cytoplasm] => Nonadecanoylcarnitine [cytoplasm] + L-Carnitine [mitochondrion]. HMR 2676, encoded by Slc25a20.
- Nonadecanoylcarnitine [cytoplasm] + L-Carnitine [mitochondrion] + 0.415778 prot_Q8BL03 [cytoplasm] => Nonadecanoylcarnitine [mitochondrion] + L-Carnitine [cytoplasm]. HMR 2676 (reversible), encoded by Slc25a29.
- Nonadecanoylcarnitine [mitochondrion] + L-Carnitine [cytoplasm] + 0.415778 prot_Q8BL03 [cytoplasm] => Nonadecanoylcarnitine [cytoplasm] + L-Carnitine [mitochondrion]. HMR 2676, encoded by Slc25a29.
- Nonadecanoyl Coenzyme A [mitochondrion] + L-Carnitine [mitochondrion] + 0.195369 prot_H7BX88 [cytoplasm] => Nonadecanoylcarnitine [mitochondrion] + CoA [mitochondrion]. Carnitine O-Acetyltransferase (reversible), encoded by Crat.
- Nonadecanoylcarnitine [mitochondrion] + CoA [mitochondrion] + 0.195369 prot_H7BX88 [cytoplasm] => Nonadecanoyl Coenzyme A [mitochondrion] + L-Carnitine [mitochondrion]. Carnitine O-Acetyltransferase, encoded by Crat.
- Nonadecanoyl Coenzyme A [mitochondrion] + L-Carnitine [mitochondrion] + 0.0132414 prot_A2A8E7 [cytoplasm] => Nonadecanoylcarnitine [mitochondrion] + CoA [mitochondrion]. Carnitine O-Acetyltransferase (reversible), encoded by Cpt2.
- Nonadecanoylcarnitine [mitochondrion] + CoA [mitochondrion] + 0.0132414 prot_A2A8E7 [cytoplasm] => Nonadecanoyl Coenzyme A [mitochondrion] + L-Carnitine [mitochondrion]. Carnitine O-Acetyltransferase, encoded by Cpt2.
- Eicosanoylcarnitine [cytoplasm] + L-Carnitine [mitochondrion] + 7.79001 prot_Q8VCA0 [cytoplasm] => Eicosanoylcarnitine [mitochondrion] + L-Carnitine [cytoplasm]. HMR 2679 (reversible), encoded by Slc22a19.
- Eicosanoylcarnitine [mitochondrion] + L-Carnitine [cytoplasm] + 7.79001 prot_Q8VCA0 [cytoplasm] => Eicosanoylcarnitine [cytoplasm] + L-Carnitine [mitochondrion]. HMR 2679, encoded by Slc22a19.
- Eicosanoylcarnitine [cytoplasm] + L-Carnitine [mitochondrion] + 4.52644 prot_Q9Z306 [cytoplasm] => Eicosanoylcarnitine [mitochondrion] + L-Carnitine [cytoplasm]. HMR 2679 (reversible), encoded by Slc22a4.
- Eicosanoylcarnitine [mitochondrion] + L-Carnitine [cytoplasm] + 4.52644 prot_Q9Z306 [cytoplasm] => Eicosanoylcarnitine [cytoplasm] + L-Carnitine [mitochondrion]. HMR 2679, encoded by Slc22a4.
- Eicosanoylcarnitine [cytoplasm] + L-Carnitine [mitochondrion] + 2.66566 prot_Q810T7 [cytoplasm] => Eicosanoylcarnitine [mitochondrion] + L-Carnitine [cytoplasm]. HMR 2679 (reversible), encoded by Slc22a30.
- Eicosanoylcarnitine [mitochondrion] + L-Carnitine [cytoplasm] + 2.66566 prot_Q810T7 [cytoplasm] => Eicosanoylcarnitine [cytoplasm] + L-Carnitine [mitochondrion]. HMR 2679, encoded by Slc22a30.
- Eicosanoylcarnitine [cytoplasm] + L-Carnitine [mitochondrion] + 12.1321 prot_Q8VDE6 [cytoplasm] => Eicosanoylcarnitine [mitochondrion] + L-Carnitine [cytoplasm]. HMR 2679 (reversible), encoded by Slc22a26.
- Eicosanoylcarnitine [mitochondrion] + L-Carnitine [cytoplasm] + 12.1321 prot_Q8VDE6 [cytoplasm] => Eicosanoylcarnitine [cytoplasm] + L-Carnitine [mitochondrion]. HMR 2679, encoded by Slc22a26.
- Eicosanoylcarnitine [cytoplasm] + L-Carnitine [mitochondrion] + 1.24268 prot_Q8BWE8 [cytoplasm] => Eicosanoylcarnitine [mitochondrion] + L-Carnitine [cytoplasm]. HMR 2679 (reversible), encoded by Slc22a28.
- Eicosanoylcarnitine [mitochondrion] + L-Carnitine [cytoplasm] + 1.24268 prot_Q8BWE8 [cytoplasm] => Eicosanoylcarnitine [cytoplasm] + L-Carnitine [mitochondrion]. HMR 2679, encoded by Slc22a28.
- Eicosanoylcarnitine [cytoplasm] + L-Carnitine [mitochondrion] + 3.38886 prot_Q76M72 [cytoplasm] => Eicosanoylcarnitine [mitochondrion] + L-Carnitine [cytoplasm]. HMR 2679 (reversible), encoded by Slc22a27.
- Eicosanoylcarnitine [mitochondrion] + L-Carnitine [cytoplasm] + 3.38886 prot_Q76M72 [cytoplasm] => Eicosanoylcarnitine [cytoplasm] + L-Carnitine [mitochondrion]. HMR 2679, encoded by Slc22a27.
- Eicosanoylcarnitine [cytoplasm] + L-Carnitine [mitochondrion] + 1.49338 prot_A0JNU1 [cytoplasm] => Eicosanoylcarnitine [mitochondrion] + L-Carnitine [cytoplasm]. HMR 2679 (reversible), encoded by Slc22a29.
- Eicosanoylcarnitine [mitochondrion] + L-Carnitine [cytoplasm] + 1.49338 prot_A0JNU1 [cytoplasm] => Eicosanoylcarnitine [cytoplasm] + L-Carnitine [mitochondrion]. HMR 2679, encoded by Slc22a29.
- Eicosanoylcarnitine [cytoplasm] + L-Carnitine [mitochondrion] + 18.0825 prot_A0A3B2WB35 [cytoplasm] => Eicosanoylcarnitine [mitochondrion] + L-Carnitine [cytoplasm]. HMR 2679 (reversible), encoded by Slc22a1.
- Eicosanoylcarnitine [mitochondrion] + L-Carnitine [cytoplasm] + 18.0825 prot_A0A3B2WB35 [cytoplasm] => Eicosanoylcarnitine [cytoplasm] + L-Carnitine [mitochondrion]. HMR 2679, encoded by Slc22a1.
- Eicosanoylcarnitine [cytoplasm] + L-Carnitine [mitochondrion] + 4.76839 prot_Q7TPW6 [cytoplasm] => Eicosanoylcarnitine [mitochondrion] + L-Carnitine [cytoplasm]. HMR 2679 (reversible), encoded by Slc25a20.
- Eicosanoylcarnitine [mitochondrion] + L-Carnitine [cytoplasm] + 4.76839 prot_Q7TPW6 [cytoplasm] => Eicosanoylcarnitine [cytoplasm] + L-Carnitine [mitochondrion]. HMR 2679, encoded by Slc25a20.
- Eicosanoylcarnitine [cytoplasm] + L-Carnitine [mitochondrion] + 0.415778 prot_Q8BL03 [cytoplasm] => Eicosanoylcarnitine [mitochondrion] + L-Carnitine [cytoplasm]. HMR 2679 (reversible), encoded by Slc25a29.
- Eicosanoylcarnitine [mitochondrion] + L-Carnitine [cytoplasm] + 0.415778 prot_Q8BL03 [cytoplasm] => Eicosanoylcarnitine [cytoplasm] + L-Carnitine [mitochondrion]. HMR 2679, encoded by Slc25a29.
- Eicosenoylcarnitine(7) [cytoplasm] + L-Carnitine [mitochondrion] + 7.81775 prot_Q8VCA0 [cytoplasm] => Eicosenoylcarnitine(7) [mitochondrion] + L-Carnitine [cytoplasm]. HMR 2682 (reversible), encoded by Slc22a19.
- Eicosenoylcarnitine(7) [mitochondrion] + L-Carnitine [cytoplasm] + 7.81775 prot_Q8VCA0 [cytoplasm] => Eicosenoylcarnitine(7) [cytoplasm] + L-Carnitine [mitochondrion]. HMR 2682, encoded by Slc22a19.
- Eicosenoylcarnitine(7) [cytoplasm] + L-Carnitine [mitochondrion] + 4.52644 prot_Q9Z306 [cytoplasm] => Eicosenoylcarnitine(7) [mitochondrion] + L-Carnitine [cytoplasm]. HMR 2682 (reversible), encoded by Slc22a4.
- Eicosenoylcarnitine(7) [mitochondrion] + L-Carnitine [cytoplasm] + 4.52644 prot_Q9Z306 [cytoplasm] => Eicosenoylcarnitine(7) [cytoplasm] + L-Carnitine [mitochondrion]. HMR 2682, encoded by Slc22a4.
- Eicosenoylcarnitine(7) [cytoplasm] + L-Carnitine [mitochondrion] + 3.09369 prot_Q810T7 [cytoplasm] => Eicosenoylcarnitine(7) [mitochondrion] + L-Carnitine [cytoplasm]. HMR 2682 (reversible), encoded by Slc22a30.
- Eicosenoylcarnitine(7) [mitochondrion] + L-Carnitine [cytoplasm] + 3.09369 prot_Q810T7 [cytoplasm] => Eicosenoylcarnitine(7) [cytoplasm] + L-Carnitine [mitochondrion]. HMR 2682, encoded by Slc22a30.
- Eicosenoylcarnitine(7) [cytoplasm] + L-Carnitine [mitochondrion] + 13.5719 prot_Q8VDE6 [cytoplasm] => Eicosenoylcarnitine(7) [mitochondrion] + L-Carnitine [cytoplasm]. HMR 2682 (reversible), encoded by Slc22a26.
- Eicosenoylcarnitine(7) [mitochondrion] + L-Carnitine [cytoplasm] + 13.5719 prot_Q8VDE6 [cytoplasm] => Eicosenoylcarnitine(7) [cytoplasm] + L-Carnitine [mitochondrion]. HMR 2682, encoded by Slc22a26.
- Eicosenoylcarnitine(7) [cytoplasm] + L-Carnitine [mitochondrion] + 1.24268 prot_Q8BWE8 [cytoplasm] => Eicosenoylcarnitine(7) [mitochondrion] + L-Carnitine [cytoplasm]. HMR 2682 (reversible), encoded by Slc22a28.
- Eicosenoylcarnitine(7) [mitochondrion] + L-Carnitine [cytoplasm] + 1.24268 prot_Q8BWE8 [cytoplasm] => Eicosenoylcarnitine(7) [cytoplasm] + L-Carnitine [mitochondrion]. HMR 2682, encoded by Slc22a28.
- Eicosenoylcarnitine(7) [cytoplasm] + L-Carnitine [mitochondrion] + 3.94468 prot_Q76M72 [cytoplasm] => Eicosenoylcarnitine(7) [mitochondrion] + L-Carnitine [cytoplasm]. HMR 2682 (reversible), encoded by Slc22a27.
- Eicosenoylcarnitine(7) [mitochondrion] + L-Carnitine [cytoplasm] + 3.94468 prot_Q76M72 [cytoplasm] => Eicosenoylcarnitine(7) [cytoplasm] + L-Carnitine [mitochondrion]. HMR 2682, encoded by Slc22a27.
- Eicosenoylcarnitine(7) [cytoplasm] + L-Carnitine [mitochondrion] + 1.49338 prot_A0JNU1 [cytoplasm] => Eicosenoylcarnitine(7) [mitochondrion] + L-Carnitine [cytoplasm]. HMR 2682 (reversible), encoded by Slc22a29.
- Eicosenoylcarnitine(7) [mitochondrion] + L-Carnitine [cytoplasm] + 1.49338 prot_A0JNU1 [cytoplasm] => Eicosenoylcarnitine(7) [cytoplasm] + L-Carnitine [mitochondrion]. HMR 2682, encoded by Slc22a29.
- Eicosenoylcarnitine(7) [cytoplasm] + L-Carnitine [mitochondrion] + 25.5549 prot_A0A3B2WB35 [cytoplasm] => Eicosenoylcarnitine(7) [mitochondrion] + L-Carnitine [cytoplasm]. HMR 2682 (reversible), encoded by Slc22a1.
- Eicosenoylcarnitine(7) [mitochondrion] + L-Carnitine [cytoplasm] + 25.5549 prot_A0A3B2WB35 [cytoplasm] => Eicosenoylcarnitine(7) [cytoplasm] + L-Carnitine [mitochondrion]. HMR 2682, encoded by Slc22a1.
- Eicosenoylcarnitine(7) [cytoplasm] + L-Carnitine [mitochondrion] + 5.36892 prot_Q7TPW6 [cytoplasm] => Eicosenoylcarnitine(7) [mitochondrion] + L-Carnitine [cytoplasm]. HMR 2682 (reversible), encoded by Slc25a20.
- Eicosenoylcarnitine(7) [mitochondrion] + L-Carnitine [cytoplasm] + 5.36892 prot_Q7TPW6 [cytoplasm] => Eicosenoylcarnitine(7) [cytoplasm] + L-Carnitine [mitochondrion]. HMR 2682, encoded by Slc25a20.
- Eicosenoylcarnitine(7) [cytoplasm] + L-Carnitine [mitochondrion] + 0.415778 prot_Q8BL03 [cytoplasm] => Eicosenoylcarnitine(7) [mitochondrion] + L-Carnitine [cytoplasm]. HMR 2682 (reversible), encoded by Slc25a29.
- Eicosenoylcarnitine(7) [mitochondrion] + L-Carnitine [cytoplasm] + 0.415778 prot_Q8BL03 [cytoplasm] => Eicosenoylcarnitine(7) [cytoplasm] + L-Carnitine [mitochondrion]. HMR 2682, encoded by Slc25a29.
- 13Z-Eicosenoyl Coenzyme A [mitochondrion] + L-Carnitine [mitochondrion] + 0.195369 prot_H7BX88 [cytoplasm] => Eicosenoylcarnitine(7) [mitochondrion] + CoA [mitochondrion]. Carnitine O-Acetyltransferase, encoded by Crat.
- Eicosenoylcarnitine(7) [mitochondrion] + CoA [mitochondrion] + 0.195369 prot_H7BX88 [cytoplasm] => 13Z-Eicosenoyl Coenzyme A [mitochondrion] + L-Carnitine [mitochondrion]. Carnitine O-Acetyltransferase (reversible), encoded by Crat.
- 13Z-Eicosenoyl Coenzyme A [mitochondrion] + L-Carnitine [mitochondrion] + 0.0132414 prot_A2A8E7 [cytoplasm] => Eicosenoylcarnitine(7) [mitochondrion] + CoA [mitochondrion]. Carnitine O-Acetyltransferase, encoded by Cpt2.
- Eicosenoylcarnitine(7) [mitochondrion] + CoA [mitochondrion] + 0.0132414 prot_A2A8E7 [cytoplasm] => 13Z-Eicosenoyl Coenzyme A [mitochondrion] + L-Carnitine [mitochondrion]. Carnitine O-Acetyltransferase (reversible), encoded by Cpt2.
- Eicosenoylcarnitine(9) [cytoplasm] + L-Carnitine [mitochondrion] + 7.81775 prot_Q8VCA0 [cytoplasm] => Eicosenoylcarnitine(9) [mitochondrion] + L-Carnitine [cytoplasm]. HMR 2685 (reversible), encoded by Slc22a19.
- Eicosenoylcarnitine(9) [mitochondrion] + L-Carnitine [cytoplasm] + 7.81775 prot_Q8VCA0 [cytoplasm] => Eicosenoylcarnitine(9) [cytoplasm] + L-Carnitine [mitochondrion]. HMR 2685, encoded by Slc22a19.
- Eicosenoylcarnitine(9) [cytoplasm] + L-Carnitine [mitochondrion] + 4.52644 prot_Q9Z306 [cytoplasm] => Eicosenoylcarnitine(9) [mitochondrion] + L-Carnitine [cytoplasm]. HMR 2685 (reversible), encoded by Slc22a4.
- Eicosenoylcarnitine(9) [mitochondrion] + L-Carnitine [cytoplasm] + 4.52644 prot_Q9Z306 [cytoplasm] => Eicosenoylcarnitine(9) [cytoplasm] + L-Carnitine [mitochondrion]. HMR 2685, encoded by Slc22a4.
- Eicosenoylcarnitine(9) [cytoplasm] + L-Carnitine [mitochondrion] + 3.09369 prot_Q810T7 [cytoplasm] => Eicosenoylcarnitine(9) [mitochondrion] + L-Carnitine [cytoplasm]. HMR 2685 (reversible), encoded by Slc22a30.
- Eicosenoylcarnitine(9) [mitochondrion] + L-Carnitine [cytoplasm] + 3.09369 prot_Q810T7 [cytoplasm] => Eicosenoylcarnitine(9) [cytoplasm] + L-Carnitine [mitochondrion]. HMR 2685, encoded by Slc22a30.
- Eicosenoylcarnitine(9) [cytoplasm] + L-Carnitine [mitochondrion] + 13.5719 prot_Q8VDE6 [cytoplasm] => Eicosenoylcarnitine(9) [mitochondrion] + L-Carnitine [cytoplasm]. HMR 2685 (reversible), encoded by Slc22a26.
- Eicosenoylcarnitine(9) [mitochondrion] + L-Carnitine [cytoplasm] + 13.5719 prot_Q8VDE6 [cytoplasm] => Eicosenoylcarnitine(9) [cytoplasm] + L-Carnitine [mitochondrion]. HMR 2685, encoded by Slc22a26.
- Eicosenoylcarnitine(9) [cytoplasm] + L-Carnitine [mitochondrion] + 1.24268 prot_Q8BWE8 [cytoplasm] => Eicosenoylcarnitine(9) [mitochondrion] + L-Carnitine [cytoplasm]. HMR 2685 (reversible), encoded by Slc22a28.
- Eicosenoylcarnitine(9) [mitochondrion] + L-Carnitine [cytoplasm] + 1.24268 prot_Q8BWE8 [cytoplasm] => Eicosenoylcarnitine(9) [cytoplasm] + L-Carnitine [mitochondrion]. HMR 2685, encoded by Slc22a28.
- Eicosenoylcarnitine(9) [cytoplasm] + L-Carnitine [mitochondrion] + 3.94468 prot_Q76M72 [cytoplasm] => Eicosenoylcarnitine(9) [mitochondrion] + L-Carnitine [cytoplasm]. HMR 2685 (reversible), encoded by Slc22a27.
- Eicosenoylcarnitine(9) [mitochondrion] + L-Carnitine [cytoplasm] + 3.94468 prot_Q76M72 [cytoplasm] => Eicosenoylcarnitine(9) [cytoplasm] + L-Carnitine [mitochondrion]. HMR 2685, encoded by Slc22a27.
- Eicosenoylcarnitine(9) [cytoplasm] + L-Carnitine [mitochondrion] + 1.49338 prot_A0JNU1 [cytoplasm] => Eicosenoylcarnitine(9) [mitochondrion] + L-Carnitine [cytoplasm]. HMR 2685 (reversible), encoded by Slc22a29.
- Eicosenoylcarnitine(9) [mitochondrion] + L-Carnitine [cytoplasm] + 1.49338 prot_A0JNU1 [cytoplasm] => Eicosenoylcarnitine(9) [cytoplasm] + L-Carnitine [mitochondrion]. HMR 2685, encoded by Slc22a29.
- Eicosenoylcarnitine(9) [cytoplasm] + L-Carnitine [mitochondrion] + 25.5549 prot_A0A3B2WB35 [cytoplasm] => Eicosenoylcarnitine(9) [mitochondrion] + L-Carnitine [cytoplasm]. HMR 2685 (reversible), encoded by Slc22a1.
- Eicosenoylcarnitine(9) [mitochondrion] + L-Carnitine [cytoplasm] + 25.5549 prot_A0A3B2WB35 [cytoplasm] => Eicosenoylcarnitine(9) [cytoplasm] + L-Carnitine [mitochondrion]. HMR 2685, encoded by Slc22a1.
- Eicosenoylcarnitine(9) [cytoplasm] + L-Carnitine [mitochondrion] + 5.36892 prot_Q7TPW6 [cytoplasm] => Eicosenoylcarnitine(9) [mitochondrion] + L-Carnitine [cytoplasm]. HMR 2685 (reversible), encoded by Slc25a20.
- Eicosenoylcarnitine(9) [mitochondrion] + L-Carnitine [cytoplasm] + 5.36892 prot_Q7TPW6 [cytoplasm] => Eicosenoylcarnitine(9) [cytoplasm] + L-Carnitine [mitochondrion]. HMR 2685, encoded by Slc25a20.
- Eicosenoylcarnitine(9) [cytoplasm] + L-Carnitine [mitochondrion] + 0.415778 prot_Q8BL03 [cytoplasm] => Eicosenoylcarnitine(9) [mitochondrion] + L-Carnitine [cytoplasm]. HMR 2685 (reversible), encoded by Slc25a29.
- Eicosenoylcarnitine(9) [mitochondrion] + L-Carnitine [cytoplasm] + 0.415778 prot_Q8BL03 [cytoplasm] => Eicosenoylcarnitine(9) [cytoplasm] + L-Carnitine [mitochondrion]. HMR 2685, encoded by Slc25a29.
- 11Z-Eicosenoyl Coenzyme A [mitochondrion] + L-Carnitine [mitochondrion] + 0.195369 prot_H7BX88 [cytoplasm] => Eicosenoylcarnitine(9) [mitochondrion] + CoA [mitochondrion]. Carnitine O-Acetyltransferase, encoded by Crat.
- Eicosenoylcarnitine(9) [mitochondrion] + CoA [mitochondrion] + 0.195369 prot_H7BX88 [cytoplasm] => 11Z-Eicosenoyl Coenzyme A [mitochondrion] + L-Carnitine [mitochondrion]. Carnitine O-Acetyltransferase (reversible), encoded by Crat.
- 11Z-Eicosenoyl Coenzyme A [mitochondrion] + L-Carnitine [mitochondrion] + 0.0132414 prot_A2A8E7 [cytoplasm] => Eicosenoylcarnitine(9) [mitochondrion] + CoA [mitochondrion]. Carnitine O-Acetyltransferase, encoded by Cpt2.
- Eicosenoylcarnitine(9) [mitochondrion] + CoA [mitochondrion] + 0.0132414 prot_A2A8E7 [cytoplasm] => 11Z-Eicosenoyl Coenzyme A [mitochondrion] + L-Carnitine [mitochondrion]. Carnitine O-Acetyltransferase (reversible), encoded by Cpt2.
- Eicosenoylcarnitine(11) [cytoplasm] + L-Carnitine [mitochondrion] + 7.81775 prot_Q8VCA0 [cytoplasm] => Eicosenoylcarnitine(11) [mitochondrion] + L-Carnitine [cytoplasm]. HMR 2688 (reversible), encoded by Slc22a19.
- Eicosenoylcarnitine(11) [mitochondrion] + L-Carnitine [cytoplasm] + 7.81775 prot_Q8VCA0 [cytoplasm] => Eicosenoylcarnitine(11) [cytoplasm] + L-Carnitine [mitochondrion]. HMR 2688, encoded by Slc22a19.
- Eicosenoylcarnitine(11) [cytoplasm] + L-Carnitine [mitochondrion] + 4.52644 prot_Q9Z306 [cytoplasm] => Eicosenoylcarnitine(11) [mitochondrion] + L-Carnitine [cytoplasm]. HMR 2688 (reversible), encoded by Slc22a4.
- Eicosenoylcarnitine(11) [mitochondrion] + L-Carnitine [cytoplasm] + 4.52644 prot_Q9Z306 [cytoplasm] => Eicosenoylcarnitine(11) [cytoplasm] + L-Carnitine [mitochondrion]. HMR 2688, encoded by Slc22a4.
- Eicosenoylcarnitine(11) [cytoplasm] + L-Carnitine [mitochondrion] + 3.09369 prot_Q810T7 [cytoplasm] => Eicosenoylcarnitine(11) [mitochondrion] + L-Carnitine [cytoplasm]. HMR 2688 (reversible), encoded by Slc22a30.
- Eicosenoylcarnitine(11) [mitochondrion] + L-Carnitine [cytoplasm] + 3.09369 prot_Q810T7 [cytoplasm] => Eicosenoylcarnitine(11) [cytoplasm] + L-Carnitine [mitochondrion]. HMR 2688, encoded by Slc22a30.
- Eicosenoylcarnitine(11) [cytoplasm] + L-Carnitine [mitochondrion] + 13.5719 prot_Q8VDE6 [cytoplasm] => Eicosenoylcarnitine(11) [mitochondrion] + L-Carnitine [cytoplasm]. HMR 2688 (reversible), encoded by Slc22a26.
- Eicosenoylcarnitine(11) [mitochondrion] + L-Carnitine [cytoplasm] + 13.5719 prot_Q8VDE6 [cytoplasm] => Eicosenoylcarnitine(11) [cytoplasm] + L-Carnitine [mitochondrion]. HMR 2688, encoded by Slc22a26.
- Eicosenoylcarnitine(11) [cytoplasm] + L-Carnitine [mitochondrion] + 1.24268 prot_Q8BWE8 [cytoplasm] => Eicosenoylcarnitine(11) [mitochondrion] + L-Carnitine [cytoplasm]. HMR 2688 (reversible), encoded by Slc22a28.
- Eicosenoylcarnitine(11) [mitochondrion] + L-Carnitine [cytoplasm] + 1.24268 prot_Q8BWE8 [cytoplasm] => Eicosenoylcarnitine(11) [cytoplasm] + L-Carnitine [mitochondrion]. HMR 2688, encoded by Slc22a28.
- Eicosenoylcarnitine(11) [cytoplasm] + L-Carnitine [mitochondrion] + 3.94468 prot_Q76M72 [cytoplasm] => Eicosenoylcarnitine(11) [mitochondrion] + L-Carnitine [cytoplasm]. HMR 2688 (reversible), encoded by Slc22a27.
- Eicosenoylcarnitine(11) [mitochondrion] + L-Carnitine [cytoplasm] + 3.94468 prot_Q76M72 [cytoplasm] => Eicosenoylcarnitine(11) [cytoplasm] + L-Carnitine [mitochondrion]. HMR 2688, encoded by Slc22a27.
- Eicosenoylcarnitine(11) [cytoplasm] + L-Carnitine [mitochondrion] + 1.49338 prot_A0JNU1 [cytoplasm] => Eicosenoylcarnitine(11) [mitochondrion] + L-Carnitine [cytoplasm]. HMR 2688 (reversible), encoded by Slc22a29.
- Eicosenoylcarnitine(11) [mitochondrion] + L-Carnitine [cytoplasm] + 1.49338 prot_A0JNU1 [cytoplasm] => Eicosenoylcarnitine(11) [cytoplasm] + L-Carnitine [mitochondrion]. HMR 2688, encoded by Slc22a29.
- Eicosenoylcarnitine(11) [cytoplasm] + L-Carnitine [mitochondrion] + 25.5549 prot_A0A3B2WB35 [cytoplasm] => Eicosenoylcarnitine(11) [mitochondrion] + L-Carnitine [cytoplasm]. HMR 2688 (reversible), encoded by Slc22a1.
- Eicosenoylcarnitine(11) [mitochondrion] + L-Carnitine [cytoplasm] + 25.5549 prot_A0A3B2WB35 [cytoplasm] => Eicosenoylcarnitine(11) [cytoplasm] + L-Carnitine [mitochondrion]. HMR 2688, encoded by Slc22a1.
- Eicosenoylcarnitine(11) [cytoplasm] + L-Carnitine [mitochondrion] + 5.36892 prot_Q7TPW6 [cytoplasm] => Eicosenoylcarnitine(11) [mitochondrion] + L-Carnitine [cytoplasm]. HMR 2688 (reversible), encoded by Slc25a20.
- Eicosenoylcarnitine(11) [mitochondrion] + L-Carnitine [cytoplasm] + 5.36892 prot_Q7TPW6 [cytoplasm] => Eicosenoylcarnitine(11) [cytoplasm] + L-Carnitine [mitochondrion]. HMR 2688, encoded by Slc25a20.
- Eicosenoylcarnitine(11) [cytoplasm] + L-Carnitine [mitochondrion] + 0.415778 prot_Q8BL03 [cytoplasm] => Eicosenoylcarnitine(11) [mitochondrion] + L-Carnitine [cytoplasm]. HMR 2688 (reversible), encoded by Slc25a29.
- Eicosenoylcarnitine(11) [mitochondrion] + L-Carnitine [cytoplasm] + 0.415778 prot_Q8BL03 [cytoplasm] => Eicosenoylcarnitine(11) [cytoplasm] + L-Carnitine [mitochondrion]. HMR 2688, encoded by Slc25a29.
- 9Z-Eicosenoyl Coenzyme A [mitochondrion] + L-Carnitine [mitochondrion] + 0.195369 prot_H7BX88 [cytoplasm] => Eicosenoylcarnitine(11) [mitochondrion] + CoA [mitochondrion]. Carnitine O-Acetyltransferase, encoded by Crat.
- Eicosenoylcarnitine(11) [mitochondrion] + CoA [mitochondrion] + 0.195369 prot_H7BX88 [cytoplasm] => 9Z-Eicosenoyl Coenzyme A [mitochondrion] + L-Carnitine [mitochondrion]. Carnitine O-Acetyltransferase (reversible), encoded by Crat.
- 9Z-Eicosenoyl Coenzyme A [mitochondrion] + L-Carnitine [mitochondrion] + 0.0132414 prot_A2A8E7 [cytoplasm] => Eicosenoylcarnitine(11) [mitochondrion] + CoA [mitochondrion]. Carnitine O-Acetyltransferase, encoded by Cpt2.
- Eicosenoylcarnitine(11) [mitochondrion] + CoA [mitochondrion] + 0.0132414 prot_A2A8E7 [cytoplasm] => 9Z-Eicosenoyl Coenzyme A [mitochondrion] + L-Carnitine [mitochondrion]. Carnitine O-Acetyltransferase (reversible), encoded by Cpt2.
- 8Z,11Z-Eicosadienoylcarnitine [cytoplasm] + L-Carnitine [mitochondrion] + 7.81775 prot_Q8VCA0 [cytoplasm] => 8Z,11Z-Eicosadienoylcarnitine [mitochondrion] + L-Carnitine [cytoplasm]. HMR 2691, encoded by Slc22a19.
- 8Z,11Z-Eicosadienoylcarnitine [mitochondrion] + L-Carnitine [cytoplasm] + 7.81775 prot_Q8VCA0 [cytoplasm] => 8Z,11Z-Eicosadienoylcarnitine [cytoplasm] + L-Carnitine [mitochondrion]. HMR 2691 (reversible), encoded by Slc22a19.
- 8Z,11Z-Eicosadienoylcarnitine [cytoplasm] + L-Carnitine [mitochondrion] + 4.52644 prot_Q9Z306 [cytoplasm] => 8Z,11Z-Eicosadienoylcarnitine [mitochondrion] + L-Carnitine [cytoplasm]. HMR 2691, encoded by Slc22a4.
- 8Z,11Z-Eicosadienoylcarnitine [mitochondrion] + L-Carnitine [cytoplasm] + 4.52644 prot_Q9Z306 [cytoplasm] => 8Z,11Z-Eicosadienoylcarnitine [cytoplasm] + L-Carnitine [mitochondrion]. HMR 2691 (reversible), encoded by Slc22a4.
- 8Z,11Z-Eicosadienoylcarnitine [cytoplasm] + L-Carnitine [mitochondrion] + 3.09369 prot_Q810T7 [cytoplasm] => 8Z,11Z-Eicosadienoylcarnitine [mitochondrion] + L-Carnitine [cytoplasm]. HMR 2691, encoded by Slc22a30.
- 8Z,11Z-Eicosadienoylcarnitine [mitochondrion] + L-Carnitine [cytoplasm] + 3.09369 prot_Q810T7 [cytoplasm] => 8Z,11Z-Eicosadienoylcarnitine [cytoplasm] + L-Carnitine [mitochondrion]. HMR 2691 (reversible), encoded by Slc22a30.
- 8Z,11Z-Eicosadienoylcarnitine [cytoplasm] + L-Carnitine [mitochondrion] + 13.5719 prot_Q8VDE6 [cytoplasm] => 8Z,11Z-Eicosadienoylcarnitine [mitochondrion] + L-Carnitine [cytoplasm]. HMR 2691, encoded by Slc22a26.
- 8Z,11Z-Eicosadienoylcarnitine [mitochondrion] + L-Carnitine [cytoplasm] + 13.5719 prot_Q8VDE6 [cytoplasm] => 8Z,11Z-Eicosadienoylcarnitine [cytoplasm] + L-Carnitine [mitochondrion]. HMR 2691 (reversible), encoded by Slc22a26.
- 8Z,11Z-Eicosadienoylcarnitine [cytoplasm] + L-Carnitine [mitochondrion] + 1.24268 prot_Q8BWE8 [cytoplasm] => 8Z,11Z-Eicosadienoylcarnitine [mitochondrion] + L-Carnitine [cytoplasm]. HMR 2691, encoded by Slc22a28.
- 8Z,11Z-Eicosadienoylcarnitine [mitochondrion] + L-Carnitine [cytoplasm] + 1.24268 prot_Q8BWE8 [cytoplasm] => 8Z,11Z-Eicosadienoylcarnitine [cytoplasm] + L-Carnitine [mitochondrion]. HMR 2691 (reversible), encoded by Slc22a28.
- 8Z,11Z-Eicosadienoylcarnitine [cytoplasm] + L-Carnitine [mitochondrion] + 3.94468 prot_Q76M72 [cytoplasm] => 8Z,11Z-Eicosadienoylcarnitine [mitochondrion] + L-Carnitine [cytoplasm]. HMR 2691, encoded by Slc22a27.
- 8Z,11Z-Eicosadienoylcarnitine [mitochondrion] + L-Carnitine [cytoplasm] + 3.94468 prot_Q76M72 [cytoplasm] => 8Z,11Z-Eicosadienoylcarnitine [cytoplasm] + L-Carnitine [mitochondrion]. HMR 2691 (reversible), encoded by Slc22a27.
- 8Z,11Z-Eicosadienoylcarnitine [cytoplasm] + L-Carnitine [mitochondrion] + 1.49338 prot_A0JNU1 [cytoplasm] => 8Z,11Z-Eicosadienoylcarnitine [mitochondrion] + L-Carnitine [cytoplasm]. HMR 2691, encoded by Slc22a29.
- 8Z,11Z-Eicosadienoylcarnitine [mitochondrion] + L-Carnitine [cytoplasm] + 1.49338 prot_A0JNU1 [cytoplasm] => 8Z,11Z-Eicosadienoylcarnitine [cytoplasm] + L-Carnitine [mitochondrion]. HMR 2691 (reversible), encoded by Slc22a29.
- 8Z,11Z-Eicosadienoylcarnitine [cytoplasm] + L-Carnitine [mitochondrion] + 25.5549 prot_A0A3B2WB35 [cytoplasm] => 8Z,11Z-Eicosadienoylcarnitine [mitochondrion] + L-Carnitine [cytoplasm]. HMR 2691, encoded by Slc22a1.
- 8Z,11Z-Eicosadienoylcarnitine [mitochondrion] + L-Carnitine [cytoplasm] + 25.5549 prot_A0A3B2WB35 [cytoplasm] => 8Z,11Z-Eicosadienoylcarnitine [cytoplasm] + L-Carnitine [mitochondrion]. HMR 2691 (reversible), encoded by Slc22a1.
- 8Z,11Z-Eicosadienoylcarnitine [cytoplasm] + L-Carnitine [mitochondrion] + 5.36892 prot_Q7TPW6 [cytoplasm] => 8Z,11Z-Eicosadienoylcarnitine [mitochondrion] + L-Carnitine [cytoplasm]. HMR 2691, encoded by Slc25a20.
- 8Z,11Z-Eicosadienoylcarnitine [mitochondrion] + L-Carnitine [cytoplasm] + 5.36892 prot_Q7TPW6 [cytoplasm] => 8Z,11Z-Eicosadienoylcarnitine [cytoplasm] + L-Carnitine [mitochondrion]. HMR 2691 (reversible), encoded by Slc25a20.
- 8Z,11Z-Eicosadienoylcarnitine [cytoplasm] + L-Carnitine [mitochondrion] + 0.415778 prot_Q8BL03 [cytoplasm] => 8Z,11Z-Eicosadienoylcarnitine [mitochondrion] + L-Carnitine [cytoplasm]. HMR 2691, encoded by Slc25a29.
- 8Z,11Z-Eicosadienoylcarnitine [mitochondrion] + L-Carnitine [cytoplasm] + 0.415778 prot_Q8BL03 [cytoplasm] => 8Z,11Z-Eicosadienoylcarnitine [cytoplasm] + L-Carnitine [mitochondrion]. HMR 2691 (reversible), encoded by Slc25a29.
- 8Z,11Z-Eicosadienoyl Coenzyme A [mitochondrion] + L-Carnitine [mitochondrion] + 0.195369 prot_H7BX88 [cytoplasm] => 8Z,11Z-Eicosadienoylcarnitine [mitochondrion] + CoA [mitochondrion]. Carnitine O-Acetyltransferase, encoded by Crat.
- 8Z,11Z-Eicosadienoylcarnitine [mitochondrion] + CoA [mitochondrion] + 0.195369 prot_H7BX88 [cytoplasm] => 8Z,11Z-Eicosadienoyl Coenzyme A [mitochondrion] + L-Carnitine [mitochondrion]. Carnitine O-Acetyltransferase (reversible), encoded by Crat.
- 8Z,11Z-Eicosadienoyl Coenzyme A [mitochondrion] + L-Carnitine [mitochondrion] + 0.0132414 prot_A2A8E7 [cytoplasm] => 8Z,11Z-Eicosadienoylcarnitine [mitochondrion] + CoA [mitochondrion]. Carnitine O-Acetyltransferase, encoded by Cpt2.
- 8Z,11Z-Eicosadienoylcarnitine [mitochondrion] + CoA [mitochondrion] + 0.0132414 prot_A2A8E7 [cytoplasm] => 8Z,11Z-Eicosadienoyl Coenzyme A [mitochondrion] + L-Carnitine [mitochondrion]. Carnitine O-Acetyltransferase (reversible), encoded by Cpt2.
- 5Z,8Z,11Z-Eicosatrienoylcarnitine [cytoplasm] + L-Carnitine [mitochondrion] + 7.81775 prot_Q8VCA0 [cytoplasm] => 5Z,8Z,11Z-Eicosatrienoylcarnitine [mitochondrion] + L-Carnitine [cytoplasm]. HMR 2695, encoded by Slc22a19.
- 5Z,8Z,11Z-Eicosatrienoylcarnitine [mitochondrion] + L-Carnitine [cytoplasm] + 7.81775 prot_Q8VCA0 [cytoplasm] => 5Z,8Z,11Z-Eicosatrienoylcarnitine [cytoplasm] + L-Carnitine [mitochondrion]. HMR 2695 (reversible), encoded by Slc22a19.
- 5Z,8Z,11Z-Eicosatrienoylcarnitine [cytoplasm] + L-Carnitine [mitochondrion] + 4.52644 prot_Q9Z306 [cytoplasm] => 5Z,8Z,11Z-Eicosatrienoylcarnitine [mitochondrion] + L-Carnitine [cytoplasm]. HMR 2695, encoded by Slc22a4.
- 5Z,8Z,11Z-Eicosatrienoylcarnitine [mitochondrion] + L-Carnitine [cytoplasm] + 4.52644 prot_Q9Z306 [cytoplasm] => 5Z,8Z,11Z-Eicosatrienoylcarnitine [cytoplasm] + L-Carnitine [mitochondrion]. HMR 2695 (reversible), encoded by Slc22a4.
- 5Z,8Z,11Z-Eicosatrienoylcarnitine [cytoplasm] + L-Carnitine [mitochondrion] + 3.09369 prot_Q810T7 [cytoplasm] => 5Z,8Z,11Z-Eicosatrienoylcarnitine [mitochondrion] + L-Carnitine [cytoplasm]. HMR 2695, encoded by Slc22a30.
- 5Z,8Z,11Z-Eicosatrienoylcarnitine [mitochondrion] + L-Carnitine [cytoplasm] + 3.09369 prot_Q810T7 [cytoplasm] => 5Z,8Z,11Z-Eicosatrienoylcarnitine [cytoplasm] + L-Carnitine [mitochondrion]. HMR 2695 (reversible), encoded by Slc22a30.
- 5Z,8Z,11Z-Eicosatrienoylcarnitine [cytoplasm] + L-Carnitine [mitochondrion] + 13.5719 prot_Q8VDE6 [cytoplasm] => 5Z,8Z,11Z-Eicosatrienoylcarnitine [mitochondrion] + L-Carnitine [cytoplasm]. HMR 2695, encoded by Slc22a26.
- 5Z,8Z,11Z-Eicosatrienoylcarnitine [mitochondrion] + L-Carnitine [cytoplasm] + 13.5719 prot_Q8VDE6 [cytoplasm] => 5Z,8Z,11Z-Eicosatrienoylcarnitine [cytoplasm] + L-Carnitine [mitochondrion]. HMR 2695 (reversible), encoded by Slc22a26.
- 5Z,8Z,11Z-Eicosatrienoylcarnitine [cytoplasm] + L-Carnitine [mitochondrion] + 1.24268 prot_Q8BWE8 [cytoplasm] => 5Z,8Z,11Z-Eicosatrienoylcarnitine [mitochondrion] + L-Carnitine [cytoplasm]. HMR 2695, encoded by Slc22a28.
- 5Z,8Z,11Z-Eicosatrienoylcarnitine [mitochondrion] + L-Carnitine [cytoplasm] + 1.24268 prot_Q8BWE8 [cytoplasm] => 5Z,8Z,11Z-Eicosatrienoylcarnitine [cytoplasm] + L-Carnitine [mitochondrion]. HMR 2695 (reversible), encoded by Slc22a28.
- 5Z,8Z,11Z-Eicosatrienoylcarnitine [cytoplasm] + L-Carnitine [mitochondrion] + 3.94468 prot_Q76M72 [cytoplasm] => 5Z,8Z,11Z-Eicosatrienoylcarnitine [mitochondrion] + L-Carnitine [cytoplasm]. HMR 2695, encoded by Slc22a27.
- 5Z,8Z,11Z-Eicosatrienoylcarnitine [mitochondrion] + L-Carnitine [cytoplasm] + 3.94468 prot_Q76M72 [cytoplasm] => 5Z,8Z,11Z-Eicosatrienoylcarnitine [cytoplasm] + L-Carnitine [mitochondrion]. HMR 2695 (reversible), encoded by Slc22a27.
- 5Z,8Z,11Z-Eicosatrienoylcarnitine [cytoplasm] + L-Carnitine [mitochondrion] + 1.49338 prot_A0JNU1 [cytoplasm] => 5Z,8Z,11Z-Eicosatrienoylcarnitine [mitochondrion] + L-Carnitine [cytoplasm]. HMR 2695, encoded by Slc22a29.
- 5Z,8Z,11Z-Eicosatrienoylcarnitine [mitochondrion] + L-Carnitine [cytoplasm] + 1.49338 prot_A0JNU1 [cytoplasm] => 5Z,8Z,11Z-Eicosatrienoylcarnitine [cytoplasm] + L-Carnitine [mitochondrion]. HMR 2695 (reversible), encoded by Slc22a29.
- 5Z,8Z,11Z-Eicosatrienoylcarnitine [cytoplasm] + L-Carnitine [mitochondrion] + 25.5549 prot_A0A3B2WB35 [cytoplasm] => 5Z,8Z,11Z-Eicosatrienoylcarnitine [mitochondrion] + L-Carnitine [cytoplasm]. HMR 2695, encoded by Slc22a1.
- 5Z,8Z,11Z-Eicosatrienoylcarnitine [mitochondrion] + L-Carnitine [cytoplasm] + 25.5549 prot_A0A3B2WB35 [cytoplasm] => 5Z,8Z,11Z-Eicosatrienoylcarnitine [cytoplasm] + L-Carnitine [mitochondrion]. HMR 2695 (reversible), encoded by Slc22a1.
- 5Z,8Z,11Z-Eicosatrienoylcarnitine [cytoplasm] + L-Carnitine [mitochondrion] + 5.36892 prot_Q7TPW6 [cytoplasm] => 5Z,8Z,11Z-Eicosatrienoylcarnitine [mitochondrion] + L-Carnitine [cytoplasm]. HMR 2695, encoded by Slc25a20.